Path2Models BMID000000142273: Histidine metabolism
Organism: Escherichia coli (strain ATCC 9637 / CCM 2024 / DSM 1116 / NCIMB 8666 / NRRL B-766 / W)
10 reactions and 15 genes.
The model assigns no subsystems; reactions are grouped by the KEGG pathway of their KEGG reaction, so a group may be only a fragment of its pathway. Arrows are two-way because the pipeline did not curate directions.

1. 1-(5-phospho-D-ribosyl)-ATP:diphosphate phospho-alpha-D-ribosyl-transferase (MNXR55088_i), EC 2.4.2.17
   ATP + 5-phosphoribosyl diphosphate <=> diphosphate(3-) + 1-(5-phospho-D-ribosyl)-ATP  (intracellular)
   Genes: ECW_m2179 or MetaCyc_GJE5_2176_MONOMER

2. Phosphoribosyl-ATP pyrophosphohydrolase (MNXR4426_i), EC 3.6.1.31
   H(+) + diphosphate(3-) + 1-(5-phosphoribosyl)-5'-AMP <=> 1-(5-phospho-D-ribosyl)-ATP + H2O  (intracellular)
   Genes: ECW_m2186 or MetaCyc_GJE5_2183_MONOMER

3. 5-Amino-2-oxopentanoate:2-oxoglutarate aminotransferase (MNXR31722_i), EC 2.6.1.9
   3-(imidazol-4-yl)-2-oxopropyl phosphate(2-) + L-glutamate <=> L-histidinol phosphate(1-) + 2-oxoglutarate  (intracellular)
   Genes: ECW_m2181 or MetaCyc_GJE5_2178_MONOMER

4. L-Histidinol-phosphate phosphohydrolase (MNXR2969_i), EC 3.1.3.15
   L-histidinol(1+) + phosphate <=> L-histidinol phosphate(1-) + H2O  (intracellular)
   Genes: ECW_m2182 or MetaCyc_GJE5_2179_MONOMER

5. D-erythro-1-(Imidazol-4-yl)glycerol 3-phosphate hydro-lyase (MNXR3090_i), EC 4.2.1.19
   3-(imidazol-4-yl)-2-oxopropyl phosphate(2-) + H2O <=> D-erythro-1-(imidazol-4-yl)glycerol 3-phosphate(2-)  (intracellular)
   Genes: ECW_m2182 or MetaCyc_GJE5_2179_MONOMER

6. R04558 (MNXR31741_i), EC 2.4.2.-, 4.1.3.-
   H(+) + D-erythro-1-(imidazol-4-yl)glycerol 3-phosphate(2-) + 5-amino-1-(5-phospho-D-ribosyl)imidazole-4-carboxamide(2-) + L-glutamate <=> 5-[(5-phospho-1-deoxy-D-ribulos-1-ylimino)methylamino]-1-(5-phospho-D-ribosyl)imidazole-4-carboxamide + L-glutamine zwitterion  (intracellular)
   Genes: ECW_m2185 or ECW_m2183 or MetaCyc_GJE5_2180_MONOMER

7. N-(5'-Phospho-D-ribosylformimino)-5-amino-1- (5''-phospho-D-ribosyl)-4-imidazolecarboxamide ketol-isomerase (MNXR4439_i), EC 5.3.1.16
   1-(5-phospho-D-ribosyl)-5-[(5-phospho-D-ribosylamino)methylideneamino]imidazole-4-carboxamide(4-) <=> 5-[(5-phospho-1-deoxy-D-ribulos-1-ylimino)methylamino]-1-(5-phospho-D-ribosyl)imidazole-4-carboxamide  (intracellular)
   Genes: ECW_m2184 or MetaCyc_GJE5_2181_MONOMER

8. 1-(5-phospho-D-ribosyl)-AMP 1,6-hydrolase (MNXR4424_i), EC 3.5.4.19
   1-(5-phospho-D-ribosyl)-5-[(5-phospho-D-ribosylamino)methylideneamino]imidazole-4-carboxamide(4-) <=> 1-(5-phosphoribosyl)-5'-AMP + H2O  (intracellular)
   Genes: ECW_m2186 or MetaCyc_GJE5_2183_MONOMER

9. L-histidinal:NAD+ oxidoreductase (MNXR59227_i), EC 1.1.1.23
   H2O + L-histidinal + NAD(+) <=> 2 H(+) + NADH(2-) + L-histidine zwitterion  (intracellular)
   Genes: ECW_m2180 or MetaCyc_GJE5_2177_MONOMER

10. L-Histidinol:NAD+ oxidoreductase (MNXR58251_i), EC 1.1.1.23
   H(+) + NADH(2-) + L-histidinal <=> L-histidinol(1+) + NAD(+)  (intracellular)
   Genes: ECW_m2180 or MetaCyc_GJE5_2177_MONOMER